AGORA2 Pseudomonas putida HB3267: Histidine metabolism
Organism: Pseudomonas putida HB3267
19 reactions and 32 genes.
Reactions are grouped by the subsystem they have in other AGORA2 strains.

reaction | equation | compartment | EC | gene rule | PMID
ATP phosphoribosyltransferase | ATP + 5-Phospho-alpha-D-ribose 1-diphosphate => Diphosphate + 1-(5-Phosphoribosyl)-ATP | cytoplasm | 2.4.2.17 | 1215088.3.1029_1.peg or 1215088.3.4791_2.peg | -
phosphoribosyl-ATP pyrophosphatase | H2O + 1-(5-Phosphoribosyl)-ATP => H+ + Diphosphate + 1-(5-Phosphoribosyl)-AMP | cytoplasm | 3.6.1.31 | 1215088.3.4918_4.peg | -
phosphoribosyl-AMP cyclohydrolase | H2O + 1-(5-Phosphoribosyl)-AMP => 1-(5-Phosphoribosyl)-5-[(5-phosphoribosylamino)methylideneamino]imidazole-4-carboxamide | cytoplasm | 3.5.4.19 | 1215088.3.4917_5.peg | -
1-(5-phosphoribosyl)-5-[(5-phosphoribosylamino)methylideneamino)imidazole-4-carboxamide isomerase | 1-(5-Phosphoribosyl)-5-[(5-phosphoribosylamino)methylideneamino]imidazole-4-carboxamide <=> 5-[(5-phospho-1-deoxyribulos-1-ylamino)methylideneamino]-1-(5-phosphoribosyl)imidazole-4-carboxamide | cytoplasm | 5.3.1.16 | 1215088.3.377_6.peg | -
Imidazole-glycerol-3-phosphate synthase | L-glutamine + 5-[(5-phospho-1-deoxyribulos-1-ylamino)methylideneamino]-1-(5-phosphoribosyl)imidazole-4-carboxamide => 5-Amino-1-(5-Phospho-D-ribosyl)imidazole-4-carboxamide + D-erythro-1-(Imidazol-4-yl)glycerol 3-phosphate + L-glutamate + H+ | cytoplasm | 2.4.2.- | 1215088.3.1396_7.peg or 1215088.3.375_7.peg | -
imidazoleglycerol-phosphate dehydratase | D-erythro-1-(Imidazol-4-yl)glycerol 3-phosphate => H2O + 3-(Imidazol-4-yl)-2-oxopropyl phosphate | cytoplasm | 4.2.1.19 | 1215088.3.374_8.peg | -
Histidinol-phosphate aminotransferase (EC 2.6.1.9) | 2-Oxoglutarate + L-Histidinol phosphate <=> L-glutamate + 3-(Imidazol-4-yl)-2-oxopropyl phosphate | cytoplasm | 2.6.1.9 | 1215088.3.1031_9.peg | -
Nforglu[c] amidohydrolase | H2O + N-Formyl-L-glutamate <=> Formate + L-glutamate | cytoplasm | 3.5.1.68 | B479_RS24760 | -
histidinol-phosphatase | H2O + L-Histidinol phosphate => L-Histidinol + phosphate | cytoplasm | 3.1.3.15 | 1215088.3.116.peg | -
histidinol dehydrogenase | H2O + L-Histidinol + 2 NAD+ => 3 H+ + L-histidine + 2 NADH | cytoplasm | 1.1.1.23 | 1215088.3.1030_15.peg | -
Histidase | L-histidine => Ammonium + Urocanate | cytoplasm | 4.3.1.3 | B479_RS24775 or B479_RS12080 | -
Urocanase | H2O + Urocanate => 4-Imidazolone-5-propanoate | cytoplasm | 4.2.1.49 | B479_RS24780 | -
Imidazolonepropionase | 4-Imidazolone-5-propanoate + H2O => N-Formimidoyl-L-glutamate + H+ | cytoplasm | 3.5.2.7 | B479_RS24765 | -
formimidoylglutamase | N-Formimidoyl-L-glutamate + H2O + H+ => Formamide + L-glutamate | cytoplasm | 3.5.3.8 | - | -
N-Formimino-L-glutamate iminohydrolase | N-Formimidoyl-L-glutamate + H2O + H+ <=> N-Formyl-L-glutamate + Ammonium | cytoplasm | 3.5.3.8 | B479_RS24795 | -
L-histidinol:NAD+ oxidoreductase | L-Histidinol + NAD+ <=> H+ + L-Histidinal + NADH | cytoplasm | - | B479_RS05210 | -
L-histidinal:NAD+ oxidoreductase | H2O + L-Histidinal + NAD+ => 2 H+ + L-histidine + NADH | cytoplasm | - | B479_RS05210 | -
Imidazole Acetaldeyde Dehydrogenase | H2O + imidazole-4-acetaldehyde + NAD+ => 2 H+ + imidazol-4-ylacetate + NADH | cytoplasm | 1.2.1.3 | B479_RS14675 or B479_RS15695 or B479_RS11700 or B479_RS03265 or B479_RS11280 or B479_RS00045 or B479_RS15905 or B479_RS04050 or B479_RS26280 or B479_RS25220 | -
iad[c] amidohydrolase | H2O + Indole-3-acetamide => indole-3-acetate + Ammonium | cytoplasm | 3.5.1.4 | B479_RS12920 or B479_RS02385 or B479_RS20680 or B479_RS04870 | -

Genes: 1215088.3.1029_1.peg, 1215088.3.4791_2.peg, B479_RS24775, B479_RS12080, 1215088.3.1030_15.peg, B479_RS05210, 1215088.3.116.peg, 1215088.3.1031_9.peg, 1215088.3.1396_7.peg, 1215088.3.375_7.peg, 1215088.3.374_8.peg, B479_RS14675, B479_RS15695, B479_RS11700, B479_RS03265, B479_RS11280, B479_RS00045, B479_RS15905, B479_RS04050, B479_RS26280, B479_RS25220, B479_RS12920, B479_RS02385, B479_RS20680, B479_RS04870, B479_RS24765, B479_RS24795, B479_RS24760, 1215088.3.4917_5.peg, 1215088.3.4918_4.peg, 1215088.3.377_6.peg, B479_RS24780